One subsystem of 2702.458 (emmamglass/bacterialvaginosis_interactions), a genome-scale metabolic model of Gardnerella vaginalis: 5 reactions and 5 genes.
The model file names no subsystems; reactions are grouped by the subsystem or pathway that their identifiers have in BiGG, VMH, KEGG or MetaCyc, so a group may be only a fragment of its pathway.
Identifiers like aad:TC41_0457 are KEGG genes, often of other species, which seem to stand in for this genome's matching genes.

1. 5-Oxopent-3-ene-1,2,5-tricarboxylate carboxy-lyase, EC 4.1.1.68
   5-Carboxy-2-oxohept-3-enedioate + H+ => 2-Hydroxyhepta-2,4-dienedioate + CO2  (cytosol)
   Genes: aad:TC41_0457

2. rxn02885, EC 5.3.2.M1, 5.3.3.-
   2-Oxohept-3-enedioate <=> 2-Hydroxyhepta-2,4-dienedioate  (cytosol)
   Genes: aad:TC41_0457

3. 3-(4-Hydroxyphenyl)pyruvate keto-enol-isomerase, EC 5.3.2.1
   p-hydroxyphenylpyruvate => 4-Hydroxy-enol-phenylpyruvate  (cytosol)
   Genes: nop:Nos7524_1812

4. 3,4-Dihydroxy-L-Phenylalanine:Oxygen 4,5-Oxidoreductase (Recyclizing), EC 1.13.11.-, 1.13.11.29
   L-Dopa + O2 => 4-(L-Alanin-3-yl)-2-hydroxy-cis,cis-muconate 6-semialdehyde + H+  (cytosol)
   Genes: mtv:RVBD_0781

5. 3,4-Dihydroxyphenylglycolaldehyde Reductase, EC 1.1.1.1
   3,4-Dihydroxymandelaldehyde + NADH + H+ <=> 3,4-Dihydroxyphenylethyleneglycol + NAD  (cytosol)
   Genes: gvg:HMPREF0421_20841 or gvh:HMPREF9231_0240

Subsystem: Tyrosine metabolism